One subsystem of AGORA2 Enterobacter nov ERR2221249, a genome-scale metabolic model of Enterobacter nov ERR2221249, version 2.01: 4 reactions and 4 genes.

reaction | equation | compartment | EC | gene rule | PMID
Aminobutyraldehyde Dehydrogenase | 4-Aminobutanal + Water + Nicotinamide adenine dinucleotide => 4-Aminobutanoate + 2 proton + Nicotinamide adenine dinucleotide - reduced | cytosol | 1.2.1.-, 1.2.1.19, 1.2.1.3 | ERR2221249.contigs.RAST.CDS.2307 or (ERR2221249.contigs.RAST.CDS.2782 or ERR2221249.contigs.RAST.CDS.2774) | -
4-Aminobutyraldehyde:nad[c]+ oxidoreductase | 4-Aminobutanal + Water + Nicotinamide adenine dinucleotide phosphate <=> 4-Aminobutanoate + 2 proton + Nicotinamide adenine dinucleotide phosphate - reduced | cytosol | 1.2.1.3 | ERR2221249.contigs.RAST.CDS.2307 | -
Aspartate 1-Decarboxylase | L-aspartate + proton => beta-alanine + Carbon dioxide | cytosol | 4.1.1.11, 4.1.1.15 | ERR2221249.contigs.RAST.CDS.2168 | -
Beta-Aminopropion Aldehyde:NAD+ Oxidoreductase | beta-Aminopropion aldehyde + Water + Nicotinamide adenine dinucleotide => beta-alanine + 2 proton + Nicotinamide adenine dinucleotide - reduced | cytosol | - | ERR2221249.contigs.RAST.CDS.2307 | -

Subsystem: Beta-alanine metabolism